1496.5986.PATRIC.KEGGprot.bhi (csbl/cdifficile_diet_interactions): genome-scale metabolic model of an organism or community that the file does not name
File 1496.5986.PATRIC.KEGGprot.bhi.sbml in the GitHub repository csbl/cdifficile_diet_interactions.

The model has 1104 reactions, 1208 metabolites and 1211 genes. Metabolites by compartment: cytosol 1161, extracellular 47.
The model file names no subsystems; reactions are grouped by the subsystem or pathway that their identifiers have in BiGG, VMH, KEGG or MetaCyc, so a group may be only a fragment of its pathway.

Subsystems (reactions, genes):
- Reactions with no subsystem: 105, 179
- Purine metabolism: 72, 85
- Pyrimidine metabolism: 59, 55
- Exchange and demand reactions: 48, 0
- Transport: 41, 0
- Porphyrin and chlorophyll metabolism: 39, 44
- Glycolysis / Gluconeogenesis: 28, 67
- Cysteine and methionine metabolism: 26, 42
- Arginine and proline metabolism: 23, 47
- Fatty acid biosynthesis: 22, 15
- Glycine, serine and threonine metabolism: 20, 31
- Alanine, aspartate and glutamate metabolism: 20, 39
- Fructose and mannose metabolism: 19, 74
- Amino sugar and nucleotide sugar metabolism: 17, 26
- Pentose phosphate pathway: 16, 32
- Starch and sucrose metabolism: 16, 38
- Ubiquinone and other terpenoid-quinone biosynthesis: 16, 29
- Terpenoid backbone biosynthesis: 16, 14
- Nicotinate and nicotinamide metabolism: 16, 18
- Phenylalanine, tyrosine and tryptophan biosynthesis: 15, 23
- Methane metabolism: 15, 29
- Histidine metabolism: 14, 21
- One carbon pool by folate: 14, 8
- Glycerophospholipid metabolism: 14, 21
- Phenylalanine metabolism: 13, 35
- Galactose metabolism: 13, 41
- Pantothenate and CoA biosynthesis: 13, 13
- Valine, leucine and isoleucine biosynthesis: 13, 7
- Lysine biosynthesis: 12, 36
- Folate biosynthesis: 12, 17
- Biosynthesis of unsaturated fatty acids: 11, 5
- Riboflavin metabolism: 10, 16
- Tryptophan metabolism: 10, 11
- Vitamin B6 metabolism: 10, 6
- Pyruvate metabolism: 9, 25
- Thiamine metabolism: 9, 16
- Glyoxylate and dicarboxylate metabolism: 9, 18
- Pentose and glucuronate interconversions: 8, 16
- Glutathione metabolism: 8, 8
- Drug metabolism - other enzymes: 8, 13
- Selenocompound metabolism: 8, 26
- Propanoate metabolism: 8, 13
- Fatty Acid Degradation: 8, 17
- Peptidoglycan biosynthesis: 8, 10
- Butanoate metabolism: 7, 16
- Nitrogen metabolism: 7, 18
- Chloroalkane and chloroalkene degradation: 7, 9
- Chlorocyclohexane and chlorobenzene degradation: 7, 4
- Toluene degradation: 7, 4
- Glycerolipid metabolism: 7, 13
- Streptomycin biosynthesis: 6, 17
- Glucosinolate biosynthesis: 6, 1
- Valine, leucine and isoleucine degradation: 6, 3
- Ascorbate and aldarate metabolism: 5, 16
- Tyrosine metabolism: 5, 7
- Cyanoamino acid metabolism: 5, 5
- Citrate cycle (TCA cycle): 5, 5
- Aminobenzoate degradation: 4, 8
- Lysine degradation: 4, 4
- Benzoate degradation: 4, 9
- D-Glutamine and D-glutamate metabolism: 4, 5
- Phenylpropanoid biosynthesis: 4, 4
- beta-Alanine metabolism: 4, 4
- Lipopolysaccharide biosynthesis: 4, 4
- Sulfur metabolism: 4, 5
- Monoterpenoid biosynthesis: 4, 1
- D-Arginine and D-ornithine metabolism: 4, 4
- Fluorobenzoate degradation: 3, 3
- Limonene and pinene degradation: 3, 4
- D-Alanine metabolism: 3, 5
- Lipoic acid metabolism: 3, 4
- Biotin metabolism: 3, 4
- fatty acid beta-oxidation II (peroxisome): 3, 6
- Synthesis and degradation of ketone bodies: 3, 2
- Styrene degradation: 3, 6
- Taurine and hypotaurine metabolism: 3, 5
- Drug metabolism - cytochrome P450: 3, 2
- Phosphonate and phosphinate metabolism: 2, 2
- molybdenum cofactor biosynthesis: 2, 9
- Caprolactam degradation: 2, 4
- Carbon fixation in photosynthetic organisms: 2, 8
- Sphingolipid metabolism: 2, 2
- Carbon fixation pathways in prokaryotes: 2, 2
- Naphthalene degradation: 2, 5
- Inositol phosphate metabolism: 2, 3
- Fatty acid elongation: 2, 5
- Butirosin and neomycin biosynthesis: 2, 3
- dTDP-3-acetamido-alpha-D-fucose biosynthesis: 2, 2
- Arachidonic acid metabolism: 2, 1
- Biosynthesis of 12-, 14- and 16-membered macrolides: 1, 1
- trehalose degradation I (low osmolarity): 1, 6
- nylon-6 oligomer degradation: 1, 1
- Aminoacyl-tRNA biosynthesis: 1, 1
- Steroid hormone biosynthesis: 1, 1
- cyanate degradation: 1, 2
- C5-Branched dibasic acid metabolism: 1, 1
- pyruvate fermentation to acetate and lactate I: 1, 5
- Tropane, piperidine and pyridine alkaloid biosynthesis: 1, 2
- Biosynthesis of ansamycins: 1, 6
- superpathway of (Kdo)2-lipid A biosynthesis: 1, 3
- N-Glycan biosynthesis: 1, 2
- glycerol degradation V: 1, 3
- S-methyl-5'-thioadenosine degradation III: 1, 5
- enterobacterial common antigen biosynthesis: 1, 1
- Biosynthesis of vancomycin group antibiotics: 1, 2
- superpathway of cytosolic glycolysis (plants), pyruvate dehydrogenase and TCA cycle: 1, 2
- Steroid degradation: 1, 1
- Metabolism of xenobiotics by cytochrome P450: 1, 2
- Retinol metabolism: 1, 2
- Biosynthesis of siderophore group nonribosomal peptides: 1, 1
- citrate lyase activation: 1, 1
- Xylene degradation: 1, 1
- Geraniol degradation: 1, 1
- acetyl-CoA fermentation to butanoate II: 1, 1
- vancomycin resistance I: 1, 1
- Carotenoid biosynthesis: 1, 1
- Ether lipid metabolism: 1, 1
- L-methionine biosynthesis IV (archaea): 1, 0
- L-lysine biosynthesis I: 1, 0
- L-histidine degradation I: 1, 0
- 4-aminophenol degradation: 1, 0
- oleoresin monoterpene volatiles biosynthesis: 1, 0
- iron reduction and absorption: 1, 0
- poly(ribitol phosphate) wall teichoic acid biosynthesis I (B. subtilis): 1, 0
- mevalonate pathway II (archaea): 1, 0
- nitrate reduction I (denitrification): 1, 0
- ATP biosynthesis: 1, 0
- assimilatory sulfate reduction II: 1, 0

Biomass reaction Biomass Reaction: 0.4 Protein biosynthesis + 0.15 RNA transcription + 0.05 DNA replication + 0.05 Lipid + 0.2 Cell Wall polymer + 0.2 Cofactor Pool + 20 H2O + 20 ATP => Biomass + 20 ADP + 20 Phosphate